One subsystem of Lu2019 - Genome scale metabolic model for Saccharomyces cerevisiae - yeastGEM8.5.0 (BioModels BIOMD0000001063), a genome-scale metabolic model of Saccharomyces cerevisiae: 14 reactions and 9 genes.
The model assigns no subsystems; reactions are grouped by the KEGG pathway of their KEGG reaction, so a group may be only a fragment of its pathway.

1. (R,R)-butanediol dehydrogenase, EC 1.1.1.4
   (R,R)-2,3-butanediol + NAD <=> (R)-acetoin + H+ + NADH  (cytoplasm)
   Genes: BDH1

2. acetyl-CoA C-acetyltransferase, EC 2.3.1.9
   2 acetyl-CoA <=> acetoacetyl-CoA + CoA  (cytoplasm)
   Genes: ERG10

3. hydroxymethylglutaryl CoA synthase, EC 2.3.3.10
   acetoacetyl-CoA + acetyl-CoA + H2O => 3-hydroxy-3-methylglutaryl-CoA + CoA + H+  (cytoplasm)
   Genes: ERG13
   Note: alternative MetaNetX ID MNXR100660 (PR #220)

4. acetyl-CoA C-acyltransferase (acetyl-CoA), EC 2.3.1.16
   CoA + acetoacetyl-CoA => 2 acetyl-CoA  (peroxisome)
   Genes: POT1
   Evidence: PMID 12697341

5. succinyl-CoA:acetate CoA transferase, EC 3.1.2.1
   acetate + succinyl-CoA <=> acetyl-CoA + succinate  (mitochondrion)
   Genes: ACH1
   Evidence: PMID 19298859

6. acetyl-CoA C-acetyltransferase, EC 2.3.1.9
   2 acetyl-CoA <=> acetoacetyl-CoA + CoA  (mitochondrion)
   Genes: ERG10

7. hydroxymethylglutaryl CoA synthase, EC 2.3.3.10
   acetoacetyl-CoA + acetyl-CoA + H2O => 3-hydroxy-3-methylglutaryl-CoA + CoA + H+  (mitochondrion)
   Genes: ERG13

8. (R)-Acetoin:NAD+ oxidoreductase, EC 1.1.1.303
   H+ + NADH + diacetyl => (R)-acetoin + NAD  (cytoplasm)
   Genes: BDH2
   Note: added after new annotation (PR #142) | rxnDirection curated (PR #227)

9. Probable diacetyl reductase [(R)-acetoin forming] 2 (EC 1.1.1.303)
   NAD [nucleus] + (R)-acetoin [nucleus] <=> H+ [cytoplasm] + diacetyl [nucleus] + NADH [nucleus]
   Genes: BDH2
   Note: added after new annotation (PR #142)

10. Acetoacetate:CoA ligase (AMP-forming), EC 6.2.1.16
   ATP + CoA + acetoacetate => acetoacetyl-CoA + AMP + diphosphate  (cytoplasm)
   Note: added after the Biolog update (PR #149); rhea:16117;acetoacetate_C Source

11. pyruvate:pyruvate acetaldehydetransferase (decarboxylating); (S)-2-acetolactate pyruvate-lyase (carboxylating), EC 2.2.1.6
   H+ + 2 pyruvate => CO2 + (2S)-2-acetolactate  (cytoplasm)
   Note: metabolites observed in metabolomics data (PR #156)

12. 4-aminobutyrate transaminase, EC 2.6.1.19
   2-oxoglutarate + gamma-aminobutyrate => L-glutamate + succinic semialdehyde  (cytoplasm)
   Genes: UGA1
   Evidence: PMID 10590462

13. glutamate decarboxylase, EC 4.1.1.15
   H+ + L-glutamate => CO2 + gamma-aminobutyrate  (cytoplasm)
   Genes: GAD1
   Evidence: PMID 11031268

14. succinate-semialdehyde dehydrogenase (NADP), EC 1.2.1.16
   H2O + NADP(+) + succinic semialdehyde => 2 H+ + NADPH + succinate  (cytoplasm)
   Genes: UGA2
   Evidence: PMID 11031268

Subsystem: Butanoate metabolism